One subsystem of Path2Models BMID000000140416, a genome-scale metabolic model of Methanocorpusculum labreanum (strain ATCC 43576 / DSM 4855 / Z): 17 reactions and 28 genes.
The model assigns no subsystems; reactions are grouped by the KEGG pathway of their KEGG reaction, so a group may be only a fragment of its pathway. Arrows are two-way because the pipeline did not curate directions.

1. L-2,4-diaminobutyrate:2-oxoglutarate 4-aminotransferase, EC 2.6.1.-, 2.6.1.76
   2-oxoglutarate + L-2,4-diazaniumylbutyrate <=> L-aspartate 4-semialdehyde + L-glutamate  (intracellular)
   Genes: MLAB_RS05500 [Mlab_1038] or MetaCyc_GH7C_1073_MONOMER

2. L-Aspartate-4-semialdehyde:NADP+ oxidoreductase (phosphorylating), EC 1.2.1.11
   H(+) + 4-phosphonato-L-aspartic acid(2-) + NADPH <=> L-aspartate 4-semialdehyde + NADP(+) + phosphate  (intracellular)
   Genes: asd [Mlab_0712] or MetaCyc_GH7C_733_MONOMER

3. L-Homoserine:NAD+ oxidoreductase, EC 1.1.1.3
   H(+) + NADH(2-) + L-aspartate 4-semialdehyde <=> L-homoserine zwitterion + NAD(+)  (intracellular)
   Genes: MLAB_RS02540 [Mlab_0481]

4. L-homoserine:NADP+ oxidoreductase, EC 1.1.1.3
   H(+) + L-aspartate 4-semialdehyde + NADPH <=> L-homoserine zwitterion + NADP(+)  (intracellular)
   Genes: MLAB_RS02540 [Mlab_0481] or MetaCyc_GH7C_498_MONOMER

5. ATP:L-homoserine O-phosphotransferase, EC 2.7.1.39
   H(+) + O-phosphonato-L-homoserine(2-) + ADP <=> ATP + L-homoserine zwitterion  (intracellular)

6. 3-Phospho-D-glycerate:NAD+ 2-oxidoreductase, EC 1.1.1.95
   H(+) + NADH(2-) + 3-phospho-hydroxypyruvate <=> 3-phospho-D-glycerate + NAD(+)  (intracellular)
   Genes: serA [Mlab_1543] or MetaCyc_GH7C_1602_MONOMER

7. 2-Phospho-D-glycerate 2,3-phosphomutase, EC 5.4.2.1, 5.4.2.4
   3-phospho-D-glycerate <=> 2-phospho-D-glycerate  (intracellular)
   Genes: MLAB_RS03390 [Mlab_0645] or MLAB_RS04405 [Mlab_0839] or MLAB_RS09010 [Mlab_1701] or MetaCyc_GH7C_664_MONOMER or MetaCyc_GH7C_864_MONOMER or MetaCyc_GH7C_1767_MONOMER

8. dihydrolipoylprotein:NAD+ oxidoreductase, EC 1.8.1.4
   H(+) + NADH(2-) + lipoylprotein <=> dihydrolipoylprotein + NAD(+)  (intracellular)
   Genes: MLAB_RS07180 [Mlab_1355]

9. S-aminomethyldihydrolipoylprotein:(6S)-tetrahydrofolate aminomethyltransferase (ammonia-forming), EC 2.1.2.10
   NH4(+) + dihydrolipoylprotein + (6R)-5,10-methylenetetrahydrofolate <=> (6S)-5,6,7,8-tetrahydrofolate + S(8)-aminomethyldihydrolipoylprotein  (intracellular)
   Genes: glyA [Mlab_1356]

10. 5,10-Methylenetetrahydrofolate:glycine hydroxymethyltransferase, EC 2.1.2.1
   (6R)-5,10-methylenetetrahydrofolate + H2O + glycine <=> L-serine + (6S)-5,6,7,8-tetrahydrofolate  (intracellular)
   Genes: glyA [Mlab_1356] or MetaCyc_GH7C_1407_MONOMER

11. L-serine hydro-lyase [adding 1-C-(indol-3-yl)glycerol 3-phosphate; L-tryptophan and glyceraldehyde-3-phosphate-forming], EC 4.2.1.20
   H2O + D-glyceraldehyde 3-phosphate + L-tryptophan zwitterion <=> L-serine + (1S,2R)-1-C-(indol-3-yl)glycerol 3-phosphate(2-)  (intracellular)
   Genes: trpA [Mlab_1393] or trpB [Mlab_1394] or MetaCyc_GH7C_960_MONOMER or MetaCyc_GH7C_1447_MONOMER or MetaCyc_GH7C_1448_MONOMER

12. L-Serine:glyoxylate aminotransferase, EC 2.6.1.45
   L-serine + glyoxylate <=> glycine + 3-hydroxypyruvate  (intracellular)
   Genes: glyA [Mlab_1356]

13. O-phospho-L-serine phosphohydrolase, EC 3.1.3.2, 3.1.3.26, 3.1.3.3, 3.1.3.8
   H2O + O-phospho-L-serine <=> L-serine + phosphate  (intracellular)

14. 3-Phosphoserine:2-oxoglutarate aminotransferase, EC 2.6.1.52
   2-oxoglutarate + O-phospho-L-serine <=> 3-phospho-hydroxypyruvate + L-glutamate  (intracellular)

15. ATP:L-aspartate 4-phosphotransferase, EC 2.7.2.4
   ATP + L-aspartate(1-) <=> 4-phosphonato-L-aspartic acid(2-) + ADP  (intracellular)
   Genes: MLAB_RS00745 [Mlab_0142] or MetaCyc_GH7C_145_MONOMER

16. O-phospho-L-homoserine phosphate-lyase (adding water;L-threonine-forming), EC 4.2.3.1, 4.2.99.2
   O-phosphonato-L-homoserine(2-) + H2O <=> L-threonine zwitterion + phosphate  (intracellular)
   Genes: thrC [Mlab_1420] or MetaCyc_GH7C_520_MONOMER or MetaCyc_GH7C_1476_MONOMER

17. Trimethylaminoacetate:L-homosysteine S-methyltransferase, EC 2.1.1.5
   homocysteine zwitterion + betaine <=> N,N-dimethylglycine zwitterion + L-methionine zwitterion  (intracellular)
   Genes: MLAB_RS00175 [Mlab_0034]

Subsystem: Glycine, serine and threonine metabolism